AGORA2 Escherichia coli 2860650: Transport, periplasmatic (part 3 of 6)
Organism: Escherichia coli 2860650
1158 reactions.

reaction | equation | compartment | EC | gene rule | PMID
CTBTtpp: Crotonobetaine transport, periplasmatic | crotonobetaine [cytosol] -> crotonobetaine [periplasm] | several | - | - | -
CU2tex: Cu2+ diffusion extracellular to periplasm | Cu2+ [extracellular space] <-> Cu2+ [periplasm] | several | - | - | -
Cuabcpp: Copper transport via ABC system, periplasmatic | ATP [cytosol] + Cu2+ [periplasm] + H2O [cytosol] -> ADP [cytosol] + Cu2+ [cytosol] + H+ [cytosol] + phosphate [cytosol] | several | - | - | -
Cut1pp: Copper export via ATPase, periplasmatic | ATP [cytosol] + Cu2+ [cytosol] + H2O [cytosol] -> ADP [cytosol] + Cu2+ [periplasm] + H+ [cytosol] + phosphate [cytosol] | several | - | - | -
CVM1GLUCtex: cerivastatin-M1-glucuronide diffusion extracellular to periplasm | cerivastatin-M1-glucuronide [extracellular space] <-> cerivastatin-M1-glucuronide [periplasm] | several | - | - | -
CVM1GLUCt2pp: Glucuronate transport in via proton symport cerivastatin-M1-glucuronide, periplasmatic | cerivastatin-M1-glucuronide [periplasm] + H+ [periplasm] -> cerivastatin-M1-glucuronide [cytosol] + H+ [cytosol] | several | - | - | -
CVM23GLUCtex: cerivastatin-M23-glucuronide diffusion extracellular to periplasm | cerivastatin-M23-glucuronide [extracellular space] <-> cerivastatin-M23-glucuronide [periplasm] | several | - | - | -
CVM23GLUCt2pp: Glucuronate transport in via proton symport cerivastatin-M23-glucuronide, periplasmatic | cerivastatin-M23-glucuronide [periplasm] + H+ [periplasm] -> cerivastatin-M23-glucuronide [cytosol] + H+ [cytosol] | several | - | - | -
CYNTtex: Cyanate diffusion extracellular to periplasm | Cyanate [extracellular space] <-> Cyanate [periplasm] | several | - | - | -
CYNTt2pp: Cyanate transport via proton symport, periplasmatic | Cyanate [periplasm] + H+ [periplasm] -> Cyanate [cytosol] + H+ [cytosol] | several | - | - | -
CYTDtex: Cytidine diffusion extracellular to periplasm | Cytidine [extracellular space] <-> Cytidine [periplasm] | several | - | - | -
CYTDt2pp: cytidine transport in via proton symport, periplasmatic | Cytidine [periplasm] + H+ [periplasm] -> Cytidine [cytosol] + H+ [cytosol] | several | - | - | -
CYTDt4pp: Cytidine Transport in via Sodium Symport, periplasmatic | Cytidine [periplasm] + Sodium [periplasm] -> Cytidine [cytosol] + Sodium [cytosol] | several | - | - | -
CZPtex: Clonazepam diffusion extracellular to periplasm | Clonazepam [extracellular space] <-> Clonazepam [periplasm] | several | - | - | -
DAA_GLCtex: Deaminated Amiodarone Glucuronide (M14) diffusion extracellular to periplasm | Deaminated Amiodarone Glucuronide (M14) [extracellular space] <-> Deaminated Amiodarone Glucuronide (M14) [periplasm] | several | - | - | -
DAA_GLCt2pp: Glucuronate transport in via proton symport Deaminated Amiodarone Glucuronide (M14), periplasmatic | Deaminated Amiodarone Glucuronide (M14) [periplasm] + H+ [periplasm] -> Deaminated Amiodarone Glucuronide (M14) [cytosol] + H+ [cytosol] | several | - | - | -
DAAtepp: beta-glucuronidase reaction product export Deaminated Amiodarone (M5), periplasmatic | Deaminated Amiodarone (M5) [cytosol] -> Deaminated Amiodarone (M5) [periplasm] | several | - | - | -
DAAtex: Deaminated Amiodarone (M5) diffusion extracellular to periplasm | Deaminated Amiodarone (M5) [extracellular space] <-> Deaminated Amiodarone (M5) [periplasm] | several | - | - | -
DAD_2tex: 2-deoxyadenosine diffusion extracellular to periplasm | 2-deoxyadenosine [extracellular space] <-> 2-deoxyadenosine [periplasm] | several | - | - | -
DADNt2rpp: deoxyadenosine transport in via proton symport reversible, periplasmatic | 2-deoxyadenosine [periplasm] + H+ [periplasm] <-> 2-deoxyadenosine [cytosol] + H+ [cytosol] | several | - | - | -
DCF_GLCtex: Diclofenac Acyl Glucuronide diffusion extracellular to periplasm | Diclofenac Acyl Glucuronide [extracellular space] <-> Diclofenac Acyl Glucuronide [periplasm] | several | - | - | -
DCF_GLCt2pp: Glucuronate transport in via proton symport Diclofenac Acyl Glucuronide, periplasmatic | Diclofenac Acyl Glucuronide [periplasm] + H+ [periplasm] -> Diclofenac Acyl Glucuronide [cytosol] + H+ [cytosol] | several | - | - | -
DCFtepp: beta-glucuronidase reaction product export Diclofenac, periplasmatic | Diclofenac [cytosol] -> Diclofenac [periplasm] | several | - | - | -
DCFtex: Diclofenac diffusion extracellular to periplasm | Diclofenac [extracellular space] <-> Diclofenac [periplasm] | several | - | - | -
DCHACtex: deoxycholic acid diffusion extracellular to periplasm | deoxycholic acid [extracellular space] <-> deoxycholic acid [periplasm] | several | - | - | -
DCYTtex: Deoxycytidine diffusion extracellular to periplasm | Deoxycytidine [extracellular space] <-> Deoxycytidine [periplasm] | several | - | - | -
DCYTt2rpp: deoxycytidine transport in via proton symport reversible, periplasmatic | Deoxycytidine [periplasm] + H+ [periplasm] <-> Deoxycytidine [cytosol] + H+ [cytosol] | several | - | - | -
DDEA_GLCtex: Di-N-Desethylamiodarone Glucuronide Conjugate (DDEA_Glc)  diffusion extracellular to periplasm | Di-N-Desethylamiodarone Glucuronide Conjugate (DDEA_Glc) [extracellular space] <-> Di-N-Desethylamiodarone Glucuronide Conjugate (DDEA_Glc) [periplasm] | several | - | - | -
DDEA_GLCt2pp: Glucuronate transport in via proton symport Di-N-Desethylamiodarone Glucuronide Conjugate (DDEA_Glc), periplasmatic | Di-N-Desethylamiodarone Glucuronide Conjugate (DDEA_Glc) [periplasm] + H+ [periplasm] -> Di-N-Desethylamiodarone Glucuronide Conjugate (DDEA_Glc) [cytosol] + H+ [cytosol] | several | - | - | -
DDEAtepp: beta-glucuronidase reaction product export Di-N-Desethylamiodarone (DDEA), periplasmatic | Di-N-Desethylamiodarone (DDEA) [cytosol] -> Di-N-Desethylamiodarone (DDEA) [periplasm] | several | - | - | -
DDEAtex: Di-N-Desethylamiodarone (DDEA)  diffusion extracellular to periplasm | Di-N-Desethylamiodarone (DDEA) [extracellular space] <-> Di-N-Desethylamiodarone (DDEA) [periplasm] | several | - | - | -
DES_ASTZL_GLCtex: Desmethylastemozole Glucuronide diffusion extracellular to periplasm | Desmethylastemozole Glucuronide [extracellular space] <-> Desmethylastemozole Glucuronide [periplasm] | several | - | - | -
DES_ASTZL_GLCt2pp: Glucuronate transport in via proton symport Desmethylastemozole Glucuronide, periplasmatic | Desmethylastemozole Glucuronide [periplasm] + H+ [periplasm] -> Desmethylastemozole Glucuronide [cytosol] + H+ [cytosol] | several | - | - | -
DES_ASTZLtepp: beta-glucuronidase reaction product export Desmethylastemizole, periplasmatic | Desmethylastemizole [cytosol] -> Desmethylastemizole [periplasm] | several | - | - | -
DES_ASTZLtex: Desmethylastemizole diffusion extracellular to periplasm | Desmethylastemizole [extracellular space] <-> Desmethylastemizole [periplasm] | several | - | - | -
DFDCYTDtex: Gemcitabine diffusion extracellular to periplasm | Gemcitabine [extracellular space] <-> Gemcitabine [periplasm] | several | - | - | -
DFDCYTDDepp: Cytidine Deaminase (Gemcitabine), periplasmatic | Gemcitabine + H2O + H+ -> 2,2-Difluorodeoxyuridine + Ammonium | periplasm | - | - | -
DFDURItex: 2,2-Difluorodeoxyuridine diffusion extracellular to periplasm | 2,2-Difluorodeoxyuridine [extracellular space] <-> 2,2-Difluorodeoxyuridine [periplasm] | several | - | - | -
DGCHOLtex: glycochenodeoxycholate diffusion extracellular to periplasm | glycochenodeoxycholate [extracellular space] <-> glycochenodeoxycholate [periplasm] | several | - | - | -
DGSNtex: Deoxyguanosine diffusion extracellular to periplasm | Deoxyguanosine [extracellular space] <-> Deoxyguanosine [periplasm] | several | - | - | -
DGSNt2pp: deoxyguanosine transport in via proton symport, periplasmatic | Deoxyguanosine [periplasm] + H+ [periplasm] -> Deoxyguanosine [cytosol] + H+ [cytosol] | several | - | - | -
DH5FURAtex: 5,6-Dihydro-5-fluorouracil diffusion extracellular to periplasm | 5,6-Dihydro-5-fluorouracil [extracellular space] <-> 5,6-Dihydro-5-fluorouracil [periplasm] | several | - | - | -
DH5FURAtpp: 5,6-Dihydro 5-Fluoro Uracil Transport via Faciliated Diffusion, periplasmatic | 5,6-Dihydro-5-fluorouracil [periplasm] <-> 5,6-Dihydro-5-fluorouracil [cytosol] | several | - | - | -
DHCINNMtex: 2,3-dihydroxicinnamic acid diffusion extracellular to periplasm | 2,3-dihydroxicinnamic acid [extracellular space] <-> 2,3-dihydroxicinnamic acid [periplasm] | several | - | - | -
DHCINNMt2rpp: 2,3-dihydroxicinnamic acid transport in via proton symport reversible, periplasmatic | 2,3-dihydroxicinnamic acid [periplasm] + H+ [periplasm] <-> 2,3-dihydroxicinnamic acid [cytosol] + H+ [cytosol] | several | - | - | -
DHPPPNtex: 3-(2,3-Dihydroxyphenyl)propanoate diffusion extracellular to periplasm | 3-(2,3-Dihydroxyphenyl)propanoate [extracellular space] <-> 3-(2,3-Dihydroxyphenyl)propanoate [periplasm] | several | - | - | -
DHPPPNt2rpp: 3-(2,3-Dihydroxyphenyl)propanoate transport in via proton symport reversible, periplasmatic | 3-(2,3-Dihydroxyphenyl)propanoate [periplasm] + H+ [periplasm] <-> 3-(2,3-Dihydroxyphenyl)propanoate [cytosol] + H+ [cytosol] | several | - | - | -
DIGOXIN_GLCtex: Digoxin 16-Glucuronide diffusion extracellular to periplasm | Digoxin 16-Glucuronide [extracellular space] <-> Digoxin 16-Glucuronide [periplasm] | several | - | - | -
DIGOXIN_GLCt2pp: Glucuronate transport in via proton symport Digoxin 16-Glucuronide, periplasmatic | Digoxin 16-Glucuronide [periplasm] + H+ [periplasm] -> Digoxin 16-Glucuronide [cytosol] + H+ [cytosol] | several | - | - | -
DIGOXINtepp: beta-glucuronidase reaction product export Digoxin, periplasmatic | Digoxin [cytosol] -> Digoxin [periplasm] | several | - | - | -
DIGOXINtex: Digoxin diffusion extracellular to periplasm | Digoxin [extracellular space] <-> Digoxin [periplasm] | several | - | - | -
DINtex: Deoxyinosine diffusion extracellular to periplasm | Deoxyinosine [extracellular space] <-> Deoxyinosine [periplasm] | several | - | - | -
DINSt2pp: deoxyinosine transport in via proton symport, periplasmatic | Deoxyinosine [periplasm] + H+ [periplasm] -> Deoxyinosine [cytosol] + H+ [cytosol] | several | - | - | -
DLB_GLCtex: Deleobuvir Glucuronide diffusion extracellular to periplasm | Deleobuvir Glucuronide [extracellular space] <-> Deleobuvir Glucuronide [periplasm] | several | - | - | -
DLB_GLCt2pp: Glucuronate transport in via proton symport Deleobuvir Glucuronide, periplasmatic | Deleobuvir Glucuronide [periplasm] + H+ [periplasm] -> Deleobuvir Glucuronide [cytosol] + H+ [cytosol] | several | - | - | -
DLBtepp: beta-glucuronidase reaction product export Deleobuvir, periplasmatic | Deleobuvir [cytosol] -> Deleobuvir [periplasm] | several | - | - | -
DLBtex: Deleobuvir diffusion extracellular to periplasm | Deleobuvir [extracellular space] <-> Deleobuvir [periplasm] | several | - | - | -
DMAtex: Dimethylamine diffusion extracellular to periplasm | Dimethylamine [extracellular space] <-> Dimethylamine [periplasm] | several | - | - | -
DMAt2rpp: Dimethylamine transport via proton symport, reversible, periplasmatic | Dimethylamine [periplasm] + H+ [periplasm] <-> Dimethylamine [cytosol] + H+ [cytosol] | several | - | - | -
DMSOtex: Dimethyl sulfoxide diffusion extracellular to periplasm | Dimethyl sulfoxide [extracellular space] <-> Dimethyl sulfoxide [periplasm] | several | - | - | -
DMStex: Dimethyl sulfide diffusion extracellular to periplasm | Dimethyl sulfide [extracellular space] <-> Dimethyl sulfide [periplasm] | several | - | - | -
DNPZ_5DEStepp: beta-glucuronidase reaction product export 5-O-Desmethyl Donepezil, periplasmatic | 5-O-Desmethyl Donepezil [cytosol] -> 5-O-Desmethyl Donepezil [periplasm] | several | - | - | -
DNPZ_5DEStex: 5-O-Desmethyl Donepezil diffusion extracellular to periplasm | 5-O-Desmethyl Donepezil [extracellular space] <-> 5-O-Desmethyl Donepezil [periplasm] | several | - | - | -
DNPZ_6DEStepp: beta-glucuronidase reaction product export 6-O-Desmethyldonepezil, periplasmatic | 6-O-Desmethyldonepezil [cytosol] -> 6-O-Desmethyldonepezil [periplasm] | several | - | - | -
DNPZ_6DEStex: 6-O-Desmethyldonepezil diffusion extracellular to periplasm | 6-O-Desmethyldonepezil [extracellular space] <-> 6-O-Desmethyldonepezil [periplasm] | several | - | - | -
DNPZ_M11tex: Donepezil Metabolite M11 diffusion extracellular to periplasm | Donepezil Metabolite M11 [extracellular space] <-> Donepezil Metabolite M11 [periplasm] | several | - | - | -
DNPZ_M11t2pp: Glucuronate transport in via proton symport Donepezil Metabolite M11, periplasmatic | Donepezil Metabolite M11 [periplasm] + H+ [periplasm] -> Donepezil Metabolite M11 [cytosol] + H+ [cytosol] | several | - | - | -
DNPZ_M12tex: Donepezil Metabolite M12 diffusion extracellular to periplasm | Donepezil Metabolite M12 [extracellular space] <-> Donepezil Metabolite M12 [periplasm] | several | - | - | -
DNPZ_M12t2pp: Glucuronate transport in via proton symport Donepezil Metabolite M12, periplasmatic | Donepezil Metabolite M12 [periplasm] + H+ [periplasm] -> Donepezil Metabolite M12 [cytosol] + H+ [cytosol] | several | - | - | -
DNPZ_M13tex: Donepezil Metabolite M13 diffusion extracellular to periplasm | Donepezil Metabolite M13 [extracellular space] <-> Donepezil Metabolite M13 [periplasm] | several | - | - | -
DNPZ_M13t2pp: Glucuronate transport in via proton symport Donepezil Metabolite M13, periplasmatic | Donepezil Metabolite M13 [periplasm] + H+ [periplasm] -> Donepezil Metabolite M13 [cytosol] + H+ [cytosol] | several | - | - | -
DNPZ_M14tex: Donepezil Metabolite M14 diffusion extracellular to periplasm | Donepezil Metabolite M14 [extracellular space] <-> Donepezil Metabolite M14 [periplasm] | several | - | - | -
DNPZ_M14t2pp: Glucuronate transport in via proton symport Donepezil Metabolite M14, periplasmatic | Donepezil Metabolite M14 [periplasm] + H+ [periplasm] -> Donepezil Metabolite M14 [cytosol] + H+ [cytosol] | several | - | - | -
DNPZ_M9tepp: beta-glucuronidase reaction product export Donepezil Metabolite M9, periplasmatic | Donepezil Metabolite M9 [cytosol] -> Donepezil Metabolite M9 [periplasm] | several | - | - | -
DNPZ_M9tex: Donepezil Metabolite M9 diffusion extracellular to periplasm | Donepezil Metabolite M9 [extracellular space] <-> Donepezil Metabolite M9 [periplasm] | several | - | - | -
DOH_ETR_GLCtex: Etravarine Dihydroxylated Glucuronide diffusion extracellular to periplasm | Etravarine Dihydroxylated Glucuronide [extracellular space] <-> Etravarine Dihydroxylated Glucuronide [periplasm] | several | - | - | -
DOH_ETR_GLCt2pp: Glucuronate transport in via proton symport Etravarine Dihydroxylated Glucuronide, periplasmatic | Etravarine Dihydroxylated Glucuronide [periplasm] + H+ [periplasm] -> Etravarine Dihydroxylated Glucuronide [cytosol] + H+ [cytosol] | several | - | - | -
DOH_ETRtepp: beta-glucuronidase reaction product export Etravarine Dihydroxylated (M4  M5  M6), periplasmatic | Etravarine Dihydroxylated (M4, M5, M6) [cytosol] -> Etravarine Dihydroxylated (M4, M5, M6) [periplasm] | several | - | - | -
DOH_ETRtex: Etravarine Dihydroxylated (M4, M5, M6) diffusion extracellular to periplasm | Etravarine Dihydroxylated (M4, M5, M6) [extracellular space] <-> Etravarine Dihydroxylated (M4, M5, M6) [periplasm] | several | - | - | -
DOH_VCZ_GLCtex: Dihydroxyvoriconazole Glucuronide diffusion extracellular to periplasm | Dihydroxyvoriconazole Glucuronide [extracellular space] <-> Dihydroxyvoriconazole Glucuronide [periplasm] | several | - | - | -
DOH_VCZ_GLCt2pp: Glucuronate transport in via proton symport Dihydroxyvoriconazole Glucuronide, periplasmatic | Dihydroxyvoriconazole Glucuronide [periplasm] + H+ [periplasm] -> Dihydroxyvoriconazole Glucuronide [cytosol] + H+ [cytosol] | several | - | - | -
DOH_VCZtepp: beta-glucuronidase reaction product export Dihydroxyvoriconazole, periplasmatic | Dihydroxyvoriconazole [cytosol] -> Dihydroxyvoriconazole [periplasm] | several | - | - | -
DOH_VCZtex: Dihydroxyvoriconazole diffusion extracellular to periplasm | Dihydroxyvoriconazole [extracellular space] <-> Dihydroxyvoriconazole [periplasm] | several | - | - | -
DRIBtex: 2-deoxy-D-ribose diffusion extracellular to periplasm | 2-deoxy-D-ribose [extracellular space] <-> 2-deoxy-D-ribose [periplasm] | several | - | - | -
DRIBabcpp: Deoxyribose transport via ABC system, periplasmatic | ATP [cytosol] + 2-deoxy-D-ribose [periplasm] + H2O [cytosol] -> ADP [cytosol] + 2-deoxy-D-ribose [cytosol] + H+ [cytosol] + phosphate [cytosol] | several | - | - | -
DURItex: Deoxyuridine diffusion extracellular to periplasm | Deoxyuridine [extracellular space] <-> Deoxyuridine [periplasm] | several | - | - | -
DURIt2pp: deoxyuridine transport in via proton symport, periplasmatic | Deoxyuridine [periplasm] + H+ [periplasm] -> Deoxyuridine [cytosol] + H+ [cytosol] | several | - | - | -
DXO_GLCtex: Dextrorphan O-Glucuronide diffusion extracellular to periplasm | Dextrorphan O-Glucuronide [extracellular space] <-> Dextrorphan O-Glucuronide [periplasm] | several | - | - | -
DXO_GLCt2pp: Glucuronate transport in via proton symport Dextrorphan O-Glucuronide, periplasmatic | Dextrorphan O-Glucuronide [periplasm] + H+ [periplasm] -> Dextrorphan O-Glucuronide [cytosol] + H+ [cytosol] | several | - | - | -
DXOtepp: beta-glucuronidase reaction product export Dextrorphan, periplasmatic | Dextrorphan [cytosol] -> Dextrorphan [periplasm] | several | - | - | -
DXOtex: Dextrorphan diffusion extracellular to periplasm | Dextrorphan [extracellular space] <-> Dextrorphan [periplasm] | several | - | - | -
EFV_GLCtex: Efavirenz Glucuronide diffusion extracellular to periplasm | Efavirenz Glucuronide [extracellular space] <-> Efavirenz Glucuronide [periplasm] | several | - | - | -
EFV_GLCt2pp: Glucuronate transport in via proton symport Efavirenz Glucuronide, periplasmatic | Efavirenz Glucuronide [periplasm] + H+ [periplasm] -> Efavirenz Glucuronide [cytosol] + H+ [cytosol] | several | - | - | -
EFVtepp: beta-glucuronidase reaction product export Efavirenz, periplasmatic | Efavirenz [cytosol] -> Efavirenz [periplasm] | several | - | - | -
EFVtex: Efavirenz diffusion extracellular to periplasm | Efavirenz [extracellular space] <-> Efavirenz [periplasm] | several | - | - | -
ELTR_GLCtex: Eltrombopag Glucuronide (M2) diffusion extracellular to periplasm | Eltrombopag Glucuronide (M2) [extracellular space] <-> Eltrombopag Glucuronide (M2) [periplasm] | several | - | - | -
ELTR_GLCt2pp: Glucuronate transport in via proton symport Eltrombopag Glucuronide (M2), periplasmatic | Eltrombopag Glucuronide (M2) [periplasm] + H+ [periplasm] -> Eltrombopag Glucuronide (M2) [cytosol] + H+ [cytosol] | several | - | - | -
ELTR_M3tex: Eltrombopag M3 (Glucuronide Conjugate) diffusion extracellular to periplasm | Eltrombopag M3 (Glucuronide Conjugate) [extracellular space] <-> Eltrombopag M3 (Glucuronide Conjugate) [periplasm] | several | - | - | -
ELTR_M3t2pp: Glucuronate transport in via proton symport Eltrombopag M3 (Glucuronide Conjugate), periplasmatic | Eltrombopag M3 (Glucuronide Conjugate) [periplasm] + H+ [periplasm] -> Eltrombopag M3 (Glucuronide Conjugate) [cytosol] + H+ [cytosol] | several | - | - | -
ELTR_M4tex: Eltrombopag M4 (Glucuronide Conjugate) diffusion extracellular to periplasm | Eltrombopag M4 (Glucuronide Conjugate) [extracellular space] <-> Eltrombopag M4 (Glucuronide Conjugate) [periplasm] | several | - | - | -
ELTR_M4t2pp: Glucuronate transport in via proton symport Eltrombopag M4 (Glucuronide Conjugate), periplasmatic | Eltrombopag M4 (Glucuronide Conjugate) [periplasm] + H+ [periplasm] -> Eltrombopag M4 (Glucuronide Conjugate) [cytosol] + H+ [cytosol] | several | - | - | -
ELTRtepp: beta-glucuronidase reaction product export Eltrombopag, periplasmatic | Eltrombopag [cytosol] -> Eltrombopag [periplasm] | several | - | - | -
ELTRtex: Eltrombopag diffusion extracellular to periplasm | Eltrombopag [extracellular space] <-> Eltrombopag [periplasm] | several | - | - | -
ESTRADIOLGLCtex: 17beta-estradiol 3-glucosiduronic acid diffusion extracellular to periplasm | 17beta-estradiol 3-glucosiduronic acid [extracellular space] <-> 17beta-estradiol 3-glucosiduronic acid [periplasm] | several | - | - | -
ESTRADIOLGLCt2ipp: Glucuronate transport in via proton symport estradiol-17-glucuronide, periplasmatic | 17beta-estradiol 3-glucosiduronic acid [periplasm] + H+ [periplasm] -> 17beta-estradiol 3-glucosiduronic acid [cytosol] + H+ [cytosol] | several | - | - | -
ESTRADIOLtepp: beta-glucuronidase reaction product export estradiol, periplasmatic | Estradiol c [cytosol] -> Estradiol c [periplasm] | several | - | - | -
ESTRADIOLtex: estradiol diffusion extracellular to periplasm | Estradiol c [extracellular space] <-> Estradiol c [periplasm] | several | - | - | -
ESTRIOLGLCtex: 16-Glucuronide-estriol diffusion extracellular to periplasm | 16-Glucuronide-estriol [extracellular space] <-> 16-Glucuronide-estriol [periplasm] | several | - | - | -
ESTRIOLGLCt2pp: Glucuronate transport in via proton symport estriol-16-glucuronide, periplasmatic | 16-Glucuronide-estriol [periplasm] + H+ [periplasm] -> 16-Glucuronide-estriol [cytosol] + H+ [cytosol] | several | - | - | -
ESTRIOLtepp: beta-glucuronidase reaction product export estriol, periplasmatic | Estriol c [cytosol] -> Estriol c [periplasm] | several | - | - | -
ESTRIOLtex: estriol diffusion extracellular to periplasm | Estriol c [extracellular space] <-> Estriol c [periplasm] | several | - | - | -
ESTRONEGLCtex: estrone 3-glucosiduronic acid diffusion extracellular to periplasm | estrone 3-glucosiduronic acid [extracellular space] <-> estrone 3-glucosiduronic acid [periplasm] | several | - | - | -
ESTRONEGLCt2pp: Glucuronate transport in via proton symport Estrone-3-glucuronide, periplasmatic | estrone 3-glucosiduronic acid [periplasm] + H+ [periplasm] -> estrone 3-glucosiduronic acid [cytosol] + H+ [cytosol] | several | - | - | -
ESTRONEtex: estrone diffusion extracellular to periplasm | Estrone cytosol [extracellular space] <-> Estrone cytosol [periplasm] | several | - | - | -
ESTRONEtpp: beta-glucuronidase reaction product export estrone, periplasmatic | Estrone cytosol [cytosol] -> Estrone cytosol [periplasm] | several | - | - | -
ETHAtex: etha[c] diffusion extracellular to periplasm | Ethanolamine [extracellular space] <-> Ethanolamine [periplasm] | several | - | - | -
ETHAt2pp: Ethanolamine transport in via proton symport, periplasmatic | Ethanolamine [periplasm] + H+ [periplasm] -> Ethanolamine [cytosol] + H+ [cytosol] | several | - | - | -
ETHSO3tex: ethanesulfonate diffusion extracellular to periplasm | ethanesulfonate [extracellular space] <-> ethanesulfonate [periplasm] | several | - | - | -
ETHSO3abcpp: ethanesulfonate transport via ABC system, periplasmatic | ATP [cytosol] + ethanesulfonate [periplasm] + H2O [cytosol] -> ADP [cytosol] + ethanesulfonate [cytosol] + H+ [cytosol] + phosphate [cytosol] | several | - | - | -
ETOHtex: ethanol diffusion extracellular to periplasm | Ethanol [extracellular space] <-> Ethanol [periplasm] | several | - | - | -
ETOHt2rpp: ethanol reversible transport via proton symport, periplasmatic | Ethanol [periplasm] + H+ [periplasm] <-> Ethanol [cytosol] + H+ [cytosol] | several | - | - | -
EZTMB_GLCtex: Ezetimibe Glucuronide diffusion extracellular to periplasm | Ezetimibe Glucuronide [extracellular space] <-> Ezetimibe Glucuronide [periplasm] | several | - | - | -
EZTMB_GLCt2pp: Glucuronate transport in via proton symport Ezetimibe Glucuronide, periplasmatic | Ezetimibe Glucuronide [periplasm] + H+ [periplasm] -> Ezetimibe Glucuronide [cytosol] + H+ [cytosol] | several | - | - | -
EZTMBtepp: beta-glucuronidase reaction product export Ezetimibe, periplasmatic | Ezetimibe [cytosol] -> Ezetimibe [periplasm] | several | - | - | -
EZTMBtex: Ezetimibe diffusion extracellular to periplasm | Ezetimibe [extracellular space] <-> Ezetimibe [periplasm] | several | - | - | -
FALDtex: formaldehyde diffusion extracellular to periplasm | formaldehyde [extracellular space] <-> formaldehyde [periplasm] | several | - | - | -
r1421pp: Free Diffusion, periplasmatic | formaldehyde [periplasm] <-> formaldehyde [cytosol] | several | - | - | -
FCSNtex: 5-Fluorocytosine diffusion extracellular to periplasm | 5-Fluorocytosine [extracellular space] <-> 5-Fluorocytosine [periplasm] | several | - | - | -
FCSNtpp: 5-fluorocytosine transport via Faciliated Diffusion, periplasmatic | 5-Fluorocytosine [periplasm] <-> 5-Fluorocytosine [cytosol] | several | - | - | -
FE2tex: Fe2+ diffusion extracellular to periplasm | Fe2+ [extracellular space] <-> Fe2+ [periplasm] | several | - | - | -
FE2abcpp: iron (II) transport via ABC system, periplasmatic | ATP [cytosol] + Fe2+ [periplasm] + H2O [cytosol] -> ADP [cytosol] + Fe2+ [cytosol] + H+ [cytosol] + phosphate [cytosol] | several | - | - | -
FE3tex: Fe3+ diffusion extracellular to periplasm | Fe3+ [extracellular space] <-> Fe3+ [periplasm] | several | - | - | -
FE3abcpp: iron (III) transport via ABC system, periplasmatic | ATP [cytosol] + Fe3+ [periplasm] + H2O [cytosol] -> ADP [cytosol] + Fe3+ [cytosol] + H+ [cytosol] + phosphate [cytosol] | several | 3.6.3.30 | - | -
FE3t4pp: iron III transport, periplasmatic | Fe3+ [periplasm] -> Fe3+ [cytosol] | several | - | - | -
FECRMtex: Ferrichrome diffusion extracellular to periplasm | Ferrichrome [extracellular space] <-> Ferrichrome [periplasm] | several | - | - | -
FECRMabcpp: Ferrichrome transport via ABC module, periplasmatic | ATP [cytosol] + Ferrichrome [periplasm] + H2O [cytosol] -> ADP [cytosol] + Ferrichrome [cytosol] + H+ [cytosol] + phosphate [cytosol] | several | 3.6.3.34 | - | -
FOLtepp: Folate secretion, periplasmatic | Folate [cytosol] -> Folate [periplasm] | several | - | - | -
FOLtex: Folate diffusion extracellular to periplasm | Folate [extracellular space] <-> Folate [periplasm] | several | - | - | -
FORtex: Formate diffusion extracellular to periplasm | Formate [extracellular space] <-> Formate [periplasm] | several | - | - | -
FORtpp: formate transport via diffusion, periplasmatic | Formate [periplasm] <-> Formate [cytosol] | several | - | - | -
FRUURtex: D-Fructuronate diffusion extracellular to periplasm | D-Fructuronate [extracellular space] <-> D-Fructuronate [periplasm] | several | - | - | -
FRUURt2rpp: D-fructuronate transport via proton symport, reversible, periplasmatic | D-Fructuronate [periplasm] + H+ [periplasm] <-> D-Fructuronate [cytosol] + H+ [cytosol] | several | - | - | -
FRUtex: D-Fructose diffusion extracellular to periplasm | D-Fructose [extracellular space] <-> D-Fructose [periplasm] | several | - | - | -
FRUptspp: D-fructose transport via PEP:Pyr PTS, periplasmatic | D-Fructose [periplasm] + Phosphoenolpyruvate [cytosol] -> D-Fructose 1-phosphate [cytosol] + Pyruvate [cytosol] | several | - | - | -
FUC1P_Ltex: L-Fucose 1-phosphate diffusion extracellular to periplasm | L-Fucose 1-phosphate [extracellular space] <-> L-Fucose 1-phosphate [periplasm] | several | - | - | -
F1PPtpp: Fucose 1-phosphate transport via phosphate antiport, periplasmatic | L-Fucose 1-phosphate [periplasm] + 2 phosphate [cytosol] <-> L-Fucose 1-phosphate [cytosol] + 2 phosphate [periplasm] | several | - | - | -
FUMtex: Fumarate diffusion extracellular to periplasm | Fumarate [extracellular space] <-> Fumarate [periplasm] | several | - | - | -
FUMt2_2pp: Fumarate transport via proton symport (2 H), periplasmatic | Fumarate [periplasm] + 2 H+ [periplasm] -> Fumarate [cytosol] + 2 H+ [cytosol] | several | - | - | -
FUMtpp: Fumarate transport via diffusion, periplasmatic | Fumarate [cytosol] <-> Fumarate [periplasm] | several | - | - | -
FUMt2pp: fumarate irreversible transport via symport, periplasmatic | Fumarate [periplasm] + H+ [periplasm] -> Fumarate [cytosol] + H+ [cytosol] | several | - | - | -
FVSGLUCtex: fluvstatin-glucuronide diffusion extracellular to periplasm | fluvstatin-glucuronide [extracellular space] <-> fluvstatin-glucuronide [periplasm] | several | - | - | -
FVSGLUCt2pp: Glucuronate transport in via proton symport fluvstatin-glucuronide, periplasmatic | fluvstatin-glucuronide [periplasm] + H+ [periplasm] -> fluvstatin-glucuronide [cytosol] + H+ [cytosol] | several | - | - | -
FVSTETGLUtex: des-isopropyl-dihydro-fluvastatin-tetranor-glucuronide diffusion extracellular to periplasm | des-isopropyl-dihydro-fluvastatin-tetranor-glucuronide [extracellular space] <-> des-isopropyl-dihydro-fluvastatin-tetranor-glucuronide [periplasm] | several | - | - | -
FVSTETGLUt2pp: Glucuronate transport in via proton symport des-isopropyl-dihydro-fluvastatin-tetranor-glucuronide, periplasmatic | des-isopropyl-dihydro-fluvastatin-tetranor-glucuronide [periplasm] + H+ [periplasm] -> des-isopropyl-dihydro-fluvastatin-tetranor-glucuronide [cytosol] + H+ [cytosol] | several | - | - | -
FVSTETtepp: beta-glucuronidase reaction product export des-isopropyl-dihydro-fluvastatin-tetranor, periplasmatic | des-isopropyl-dihydro-fluvastatin-tetranor [cytosol] -> des-isopropyl-dihydro-fluvastatin-tetranor [periplasm] | several | - | - | -
FVSTETtex: des-isopropyl-dihydro-fluvastatin-tetranor diffusion extracellular to periplasm | des-isopropyl-dihydro-fluvastatin-tetranor [extracellular space] <-> des-isopropyl-dihydro-fluvastatin-tetranor [periplasm] | several | - | - | -
FVStepp: beta-glucuronidase reaction product export fluvastatin, periplasmatic | fluvastatin [cytosol] -> fluvastatin [periplasm] | several | - | - | -
FVStex: fluvastatin diffusion extracellular to periplasm | fluvastatin [extracellular space] <-> fluvastatin [periplasm] | several | - | - | -
G6Ptex: D-Glucose 6-phosphate diffusion extracellular to periplasm | D-Glucose 6-phosphate [extracellular space] <-> D-Glucose 6-phosphate [periplasm] | several | - | - | -
G6Pt6_2pp: Glucose-6-phosphate transport via phosphate antiport, periplasmatic | D-Glucose 6-phosphate [periplasm] + 2 phosphate [cytosol] -> D-Glucose 6-phosphate [cytosol] + 2 phosphate [periplasm] | several | - | - | -
GALCTN_Dtex: D-Galactonate diffusion extracellular to periplasm | D-Galactonate [extracellular space] <-> D-Galactonate [periplasm] | several | - | - | -
GALCTNt2rpp: D-galactonate transport via proton symport, reversible, periplasmatic | D-Galactonate [periplasm] + H+ [periplasm] <-> D-Galactonate [cytosol] + H+ [cytosol] | several | - | - | -
GALCT_Dtex: D-Galactarate diffusion extracellular to periplasm | D-Galactarate [extracellular space] <-> D-Galactarate [periplasm] | several | - | - | -
GALACtpp: galactarate transport in via proton symport, periplasmatic | D-Galactarate [periplasm] + H+ [periplasm] <-> D-Galactarate [cytosol] + H+ [cytosol] | several | - | - | -
GALTtex: galactitol diffusion extracellular to periplasm | galactitol [extracellular space] <-> galactitol [periplasm] | several | - | - | -
GALTptspp: Galactitol transport via PEP:Pyr PTS, periplasmatic | galactitol [periplasm] + Phosphoenolpyruvate [cytosol] -> Galactitol 1-phosphate [cytosol] + Pyruvate [cytosol] | several | - | - | -
GALURt2rpp: galacturonate transport in via proton symport, periplasmatic | D-Galacturonate [cytosol] + H+ [cytosol] <-> D-Galacturonate [periplasm] + H+ [periplasm] | several | - | - | -
GALURtex: D-Galacturonate diffusion extracellular to periplasm | D-Galacturonate [extracellular space] <-> D-Galacturonate [periplasm] | several | - | - | -
GALtex: D-Galactose diffusion extracellular to periplasm | D-Galactose [extracellular space] <-> D-Galactose [periplasm] | several | - | - | -
GALabcpp: D-galactose transport via ABC system, periplasmatic | ATP [cytosol] + D-Galactose [periplasm] + H2O [cytosol] -> ADP [cytosol] + D-Galactose [cytosol] + H+ [cytosol] + phosphate [cytosol] | several | 3.6.3.17 | - | -
GALt1rpp: Galactose Transport (Uniport), periplasmatic | D-Galactose [periplasm] <-> D-Galactose [cytosol] | several | - | - | -
GALt2_2ipp: D-Galactose Transport via Proton Symport, periplasmatic | D-Galactose [periplasm] + 2 H+ [periplasm] -> D-Galactose [cytosol] + 2 H+ [cytosol] | several | - | - | -
GAMtex: D-Glucosamine diffusion extracellular to periplasm | D-Glucosamine [extracellular space] <-> D-Glucosamine [periplasm] | several | - | - | -
GAMptspp: D-glucosamine transport via PEP:Pyr PTS, periplasmatic | D-Glucosamine [periplasm] + Phosphoenolpyruvate [cytosol] -> D-Glucosamine 6-phosphate [cytosol] + Pyruvate [cytosol] | several | - | - | -
GBBTNtpp: gamma-butyrobetaine transport, periplasmatic | gamma-butyrobetaine [cytosol] -> gamma-butyrobetaine [periplasm] | several | - | - | -
GCHOLAtex: Glycocholate diffusion extracellular to periplasm | glycocholate [extracellular space] <-> glycocholate [periplasm] | several | - | - | -
GLC3MEACPtex: glucuronide-conjugate of 3-methoxy-acetaminophen diffusion extracellular to periplasm | glucuronide-conjugate of 3-methoxy-acetaminophen [extracellular space] <-> glucuronide-conjugate of 3-methoxy-acetaminophen [periplasm] | several | - | - | -
GLC3MEACPt2pp: Glucuronate transport in via proton symport glucuronide-conjugate of 3-methoxy-acetaminophen, periplasmatic | glucuronide-conjugate of 3-methoxy-acetaminophen [periplasm] + H+ [periplasm] -> glucuronide-conjugate of 3-methoxy-acetaminophen [cytosol] + H+ [cytosol] | several | - | - | -
GLCNtex: D-gluconate diffusion extracellular to periplasm | D-gluconate [extracellular space] <-> D-gluconate [periplasm] | several | - | - | -
GLCNt2rpp: D-gluconate transport via proton symport, reversible, periplasmatic | D-gluconate [periplasm] + H+ [periplasm] <-> D-gluconate [cytosol] + H+ [cytosol] | several | - | - | -
GLCRtex: D-glucarate(2-) diffusion extracellular to periplasm | D-glucarate(2-) [extracellular space] <-> D-glucarate(2-) [periplasm] | several | - | - | -
GLCRt2pp: glucarate transport in via proton symport, periplasmatic | D-glucarate(2-) [periplasm] + H+ [periplasm] <-> D-glucarate(2-) [cytosol] + H+ [cytosol] | several | - | - | -
GLCURtex: D-glucuronate diffusion extracellular to periplasm | D-glucuronate [extracellular space] <-> D-glucuronate [periplasm] | several | - | - | -
GLCURt2rpp: glucuronate transport in via proton symport, periplasmatic | D-glucuronate [periplasm] + H+ [periplasm] <-> D-glucuronate [cytosol] + H+ [cytosol] | several | - | - | -
GLC_Dtex: D-glucose diffusion extracellular to periplasm | D-glucose [extracellular space] <-> D-glucose [periplasm] | several | - | - | -
GLCabcpp: D-glucose transport via ABC system, periplasmatic | ATP [cytosol] + D-glucose [periplasm] + H2O [cytosol] -> ADP [cytosol] + D-glucose [cytosol] + H+ [cytosol] + phosphate [cytosol] | several | 3.6.3.17 | - | -
GLCptspp: D-glucose transport via PEP:Pyr PTS, periplasmatic | D-glucose [periplasm] + Phosphoenolpyruvate [cytosol] -> D-Glucose 6-phosphate [cytosol] + Pyruvate [cytosol] | several | - | - | -
GLN_Ltex: L-glutamine diffusion extracellular to periplasm | L-glutamine [extracellular space] <-> L-glutamine [periplasm] | several | - | - | -
GLNabcpp: L-glutamine transport via ABC system, periplasmatic | ATP [cytosol] + L-glutamine [periplasm] + H2O [cytosol] -> ADP [cytosol] + L-glutamine [cytosol] + H+ [cytosol] + phosphate [cytosol] | several | 3.6.3.21 | - | -
GLNt2rpp: L-glutamine reversible transport via proton symport, periplasmatic | L-glutamine [periplasm] + H+ [periplasm] <-> L-glutamine [cytosol] + H+ [cytosol] | several | - | - | -
GLTMN_GLCtex: Galantamine Glucuronide diffusion extracellular to periplasm | Galantamine Glucuronide [extracellular space] <-> Galantamine Glucuronide [periplasm] | several | - | - | -
GLTMN_GLCt2pp: Glucuronate transport in via proton symport Galantamine Glucuronide, periplasmatic | Galantamine Glucuronide [periplasm] + H+ [periplasm] -> Galantamine Glucuronide [cytosol] + H+ [cytosol] | several | - | - | -
GLTMNtepp: beta-glucuronidase reaction product export Galantamine, periplasmatic | Galantamine [cytosol] -> Galantamine [periplasm] | several | - | - | -
GLTMNtex: Galantamine diffusion extracellular to periplasm | Galantamine [extracellular space] <-> Galantamine [periplasm] | several | - | - | -
GLU_Ltex: L-glutamate diffusion extracellular to periplasm | L-glutamate [extracellular space] <-> L-glutamate [periplasm] | several | - | - | -
GLUabcpp: L-glutamate transport via ABC system, periplasmatic | ATP [cytosol] + L-glutamate [periplasm] + H2O [cytosol] -> ADP [cytosol] + L-glutamate [cytosol] + H+ [cytosol] + phosphate [cytosol] | several | 3.6.3.21 | - | -
GLUt2pp: L-glutamate transport in via proton symport, periplasmatic | L-glutamate [periplasm] + H+ [periplasm] -> L-glutamate [cytosol] + H+ [cytosol] | several | - | - | -
r1144pp: Major Facilitator (Mfs) Tcdb:2.A.18.6.3, periplasmatic | L-glutamate [periplasm] + Sodium [periplasm] -> L-glutamate [cytosol] + Sodium [cytosol] | several | - | - | -
GLYASNtex: Glycyl-L-asparagine diffusion extracellular to periplasm | Glycyl-L-asparagine [extracellular space] <-> Glycyl-L-asparagine [periplasm] | several | - | - | -
GLYASNabcpp: Glycyl-L-asparagine transport via ABC system, periplasmatic | ATP [cytosol] + Glycyl-L-asparagine [periplasm] + H2O [cytosol] -> ADP [cytosol] + Glycyl-L-asparagine [cytosol] + H+ [cytosol] + phosphate [cytosol] | several | - | - | -